De Novo Triacylglycerol Biosynthesis TG(20:1(11Z)/20:3(8Z,11Z,14Z)/18:3(9Z,12Z,15Z)) (SMP0034468, PW035370)

Organism: Homo sapiens
Category: Metabolite Pathway / Metabolic

Summary:
A triglyceride (TG, triacylglycerol, TAG, or triacylglyceride) is an ester derived from glycerol and three fatty acids. Triglycerides are the main constituents of body fat in humans and other animals, as well as vegetable fat. They are also present in the blood to enable the bidirectional transference of adipose fat and blood glucose from the liver, and are a major component of human skin oils. (Wikipedia) De novo biosynthesis of triglycerides is also known as the phosphatidic acid pathway, and it is mainly associated with the liver and adipose tissue. All membrane-localized enzymes are coloured dark green in the image. First, dihydroxyacetone phosphate (or glycerone phosphate) from glycolysis is used by the cytosolic enzyme glycerol-3-phosphate dehydrogenase [NAD(+)] to synthesize sn-glycerol 3-phosphate. Second, the mitochondrial outer membrane enzyme glycerol-3-phosphate acyltransferase esterifies an acyl-group to the sn-1 position of sn-glycerol 3-phosphate to form 1-acyl-sn-glycerol 3-phosphate (lysophosphatidic acid or LPA). The next three steps are localized to the endoplasmic reticulum membrane. The enzyme 1-acyl-sn-glycerol-3-phosphate acyltransferase converts LPA into phosphatidic acid (1,2-diacyl-sn-glycerol 3-phosphate) by esterifying an acyl-group to the sn-2 position of the glycerol backbone. Next, magnesium-dependent phosphatidate phosphatase catalyzes the conversion of phosphatidic acid into diacylglycerol. Last, the enzyme diacylglycerol O-acyltransferase synthesizes triacylglycerol from diacylglycerol and a fatty acyl-CoA.

Reactions:
1. NADH + Dihydroxyacetone phosphate + Hydrogen Ion => NAD + Glycerol 3-phosphate; enzyme: Glycerol-3-phosphate dehydrogenase [NAD(+)], cytoplasmic (GPD1)
2. Gondoyl-CoA + Glycerol 3-phosphate => Coenzyme A + LPA(20:1(11Z)/0:0); enzyme: Glycerol-3-phosphate acyltransferase 1, mitochondrial (GPAM)
3. LPA(20:1(11Z)/0:0) + Dihomo-gamma-Linolenoyl-CoA => Coenzyme A + PA(20:1(11Z)/20:3(8Z,11Z,14Z)); enzyme: 1-acyl-sn-glycerol-3-phosphate acyltransferase alpha (AGPAT1)
4. Water + PA(20:1(11Z)/20:3(8Z,11Z,14Z)) => DG(20:1(11Z)/20:3(8Z,11Z,14Z)/0:0) + Phosphate; enzyme: Phosphatidate phosphatase LPIN1 (LPIN1)
5. DG(20:1(11Z)/20:3(8Z,11Z,14Z)/0:0) + alpha-Linolenoyl-CoA => Coenzyme A + TG(20:1(11Z)/20:3(8Z,11Z,14Z)/18:3(9Z,12Z,15Z)); enzyme: Diacylglycerol O-acyltransferase 1 (DGAT1)

Linked pathways:
Glycolysis via Dihydroxyacetone phosphate

Proteins:
Glycerol-3-phosphate acyltransferase 1, mitochondrial (GPAM, Q9HCL2); Glycerol-3-phosphate dehydrogenase [NAD(+)], cytoplasmic (GPD1, P21695); 1-acyl-sn-glycerol-3-phosphate acyltransferase alpha (AGPAT1, Q99943); Diacylglycerol O-acyltransferase 1 (DGAT1, O75907); Phosphatidate phosphatase LPIN1 (LPIN1, Q14693)

Metabolites:
Coenzyme A; DG(20:1(11Z)/20:3(8Z,11Z,14Z)/0:0); Dihomo-gamma-Linolenoyl-CoA; Dihydroxyacetone phosphate; Glycerol 3-phosphate; Gondoyl-CoA; Hydrogen Ion; LPA(20:1(11Z)/0:0); NAD; NADH; PA(20:1(11Z)/20:3(8Z,11Z,14Z)); Phosphate; TG(20:1(11Z)/20:3(8Z,11Z,14Z)/18:3(9Z,12Z,15Z)); Water; alpha-Linolenoyl-CoA

References:
PMID 18238778, PMID 21873652, PMID 16214399, PMID 8944226, PMID 24549054, PMID 7772607, PMID 14702039, PMID 17974005